Transport, extracellular in Streptococcus agalactiae BSU174 (part 2 of 3)
Subsystem of AGORA2 Streptococcus agalactiae BSU174, a genome-scale metabolic model of Streptococcus agalactiae BSU174, version 2.01. It holds 467 reactions and 124 genes.

159. transport of D-Glucuronate Diclofenac Acyl Glucuronide (DCF_GLCt)
   Diclofenac Acyl Glucuronide [extracellular space] -> Diclofenac Acyl Glucuronide [cytosol]
   Genes: 1105234.3.1776_58.peg

160. beta-glucuronidase reaction product export Diclofenac (DCFte)
   Diclofenac [cytosol] -> Diclofenac [extracellular space]

161. transport of D-Glucuronate Di-N-Desethylamiodarone Glucuronide Conjugate (DDEA_Glc) (DDEA_GLCt)
   Di-N-Desethylamiodarone Glucuronide Conjugate (DDEA_Glc) [extracellular space] -> Di-N-Desethylamiodarone Glucuronide Conjugate (DDEA_Glc) [cytosol]
   Genes: 1105234.3.1776_58.peg

162. beta-glucuronidase reaction product export Di-N-Desethylamiodarone (DDEA) (DDEAte)
   Di-N-Desethylamiodarone (DDEA) [cytosol] -> Di-N-Desethylamiodarone (DDEA) [extracellular space]

163. transport of D-Glucuronate Desmethylastemozole Glucuronide (DES_ASTZL_GLCt)
   Desmethylastemozole Glucuronide [extracellular space] -> Desmethylastemozole Glucuronide [cytosol]
   Genes: 1105234.3.1776_58.peg

164. beta-glucuronidase reaction product export Desmethylastemizole (DES_ASTZLte)
   Desmethylastemizole [cytosol] -> Desmethylastemizole [extracellular space]

165. Gemcitabine (2,2-difluorodeoxycytidine) Purine nucleoside ABC transporter (DFDCYTDabc)
   ATP [cytosol] + Gemcitabine [extracellular space] + H2O [cytosol] -> ADP [cytosol] + Gemcitabine [cytosol] + H+ [cytosol] + phosphate [cytosol]
   Genes: 1105234.3.2003_22.peg or 1105234.3.2004_23.peg or 1105234.3.2005_24.peg or 1105234.3.2006_25.peg

166. 2,2-Difluorodeoxyuridine export (DFDURIte)
   2,2-Difluorodeoxyuridine [cytosol] -> 2,2-Difluorodeoxyuridine [extracellular space]
   Genes: 1105234.3.2003_22.peg or 1105234.3.2004_23.peg or 1105234.3.2005_24.peg or 1105234.3.2006_25.peg

167. transport of D-Glucuronate Digoxin 16-Glucuronide (DIGOXIN_GLCt)
   Digoxin 16-Glucuronide [extracellular space] -> Digoxin 16-Glucuronide [cytosol]
   Genes: 1105234.3.1776_58.peg

168. beta-glucuronidase reaction product export Digoxin (DIGOXINte)
   Digoxin [cytosol] -> Digoxin [extracellular space]

169. transport of D-Glucuronate Deleobuvir Glucuronide (DLB_GLCt)
   Deleobuvir Glucuronide [extracellular space] -> Deleobuvir Glucuronide [cytosol]
   Genes: 1105234.3.1776_58.peg

170. beta-glucuronidase reaction product export Deleobuvir (DLBte)
   Deleobuvir [cytosol] -> Deleobuvir [extracellular space]

171. beta-glucuronidase reaction product export 5-O-Desmethyl Donepezil (DNPZ_5DESte)
   5-O-Desmethyl Donepezil [cytosol] -> 5-O-Desmethyl Donepezil [extracellular space]

172. beta-glucuronidase reaction product export 6-O-Desmethyldonepezil (DNPZ_6DESte)
   6-O-Desmethyldonepezil [cytosol] -> 6-O-Desmethyldonepezil [extracellular space]

173. transport of D-Glucuronate Donepezil Metabolite M11 (DNPZ_M11t)
   Donepezil Metabolite M11 [extracellular space] -> Donepezil Metabolite M11 [cytosol]
   Genes: 1105234.3.1776_58.peg

174. transport of D-Glucuronate Donepezil Metabolite M12 (DNPZ_M12t)
   Donepezil Metabolite M12 [extracellular space] -> Donepezil Metabolite M12 [cytosol]
   Genes: 1105234.3.1776_58.peg

175. transport of D-Glucuronate Donepezil Metabolite M13 (DNPZ_M13t)
   Donepezil Metabolite M13 [extracellular space] -> Donepezil Metabolite M13 [cytosol]
   Genes: 1105234.3.1776_58.peg

176. transport of D-Glucuronate Donepezil Metabolite M14 (DNPZ_M14t)
   Donepezil Metabolite M14 [extracellular space] -> Donepezil Metabolite M14 [cytosol]
   Genes: 1105234.3.1776_58.peg

177. beta-glucuronidase reaction product export Donepezil Metabolite M9 (DNPZ_M9te)
   Donepezil Metabolite M9 [cytosol] -> Donepezil Metabolite M9 [extracellular space]

178. transport of D-Glucuronate Etravarine Dihydroxylated Glucuronide (DOH_ETR_GLCt)
   Etravarine Dihydroxylated Glucuronide [extracellular space] -> Etravarine Dihydroxylated Glucuronide [cytosol]
   Genes: 1105234.3.1776_58.peg

179. beta-glucuronidase reaction product export Etravarine Dihydroxylated (M4  M5  M6) (DOH_ETRte)
   Etravarine Dihydroxylated (M4, M5, M6) [cytosol] -> Etravarine Dihydroxylated (M4, M5, M6) [extracellular space]

180. transport of D-Glucuronate Dihydroxyvoriconazole Glucuronide (DOH_VCZ_GLCt)
   Dihydroxyvoriconazole Glucuronide [extracellular space] -> Dihydroxyvoriconazole Glucuronide [cytosol]
   Genes: 1105234.3.1776_58.peg

181. beta-glucuronidase reaction product export Dihydroxyvoriconazole (DOH_VCZte)
   Dihydroxyvoriconazole [cytosol] -> Dihydroxyvoriconazole [extracellular space]

182. Deoxyribose transport via ABC system (DRIBabc)
   ATP [cytosol] + 2-deoxy-D-ribose [extracellular space] + H2O [cytosol] -> ADP [cytosol] + 2-deoxy-D-ribose [cytosol] + H+ [cytosol] + phosphate [cytosol]
   Genes: SAG0107_RS120365 and SAG0107_RS120370 and SAG0107_RS120380 and SAG0107_RS120375
   MetaNetX MNXR53371

183. transport of D-Glucuronate Dextrorphan O-Glucuronide (DXO_GLCt)
   Dextrorphan O-Glucuronide [extracellular space] -> Dextrorphan O-Glucuronide [cytosol]
   Genes: 1105234.3.1776_58.peg

184. beta-glucuronidase reaction product export Dextrorphan (DXOte)
   Dextrorphan [cytosol] -> Dextrorphan [extracellular space]

185. D-Lactate Transport via Proton Symport (D_LACt2)
   H+ [extracellular space] + D-lactate [extracellular space] <-> H+ [cytosol] + D-lactate [cytosol]
   MetaNetX MNXR97838

186. transport of D-Glucuronate Efavirenz Glucuronide (EFV_GLCt)
   Efavirenz Glucuronide [extracellular space] -> Efavirenz Glucuronide [cytosol]
   Genes: 1105234.3.1776_58.peg

187. beta-glucuronidase reaction product export Efavirenz (EFVte)
   Efavirenz [cytosol] -> Efavirenz [extracellular space]

188. transport of D-Glucuronate Eltrombopag Glucuronide (M2) (ELTR_GLCt)
   Eltrombopag Glucuronide (M2) [extracellular space] -> Eltrombopag Glucuronide (M2) [cytosol]
   Genes: 1105234.3.1776_58.peg

189. transport of D-Glucuronate Eltrombopag M3 (Glucuronide Conjugate) (ELTR_M3t)
   Eltrombopag M3 (Glucuronide Conjugate) [extracellular space] -> Eltrombopag M3 (Glucuronide Conjugate) [cytosol]
   Genes: 1105234.3.1776_58.peg

190. transport of D-Glucuronate Eltrombopag M4 (Glucuronide Conjugate) (ELTR_M4t)
   Eltrombopag M4 (Glucuronide Conjugate) [extracellular space] -> Eltrombopag M4 (Glucuronide Conjugate) [cytosol]
   Genes: 1105234.3.1776_58.peg

191. beta-glucuronidase reaction product export Eltrombopag (ELTRte)
   Eltrombopag [cytosol] -> Eltrombopag [extracellular space]

192. beta-glucuronidase reaction product export estradiol (ESTRADIOLte)
   Estradiol c [cytosol] -> Estradiol c [extracellular space]

193. Transport of estradiol-17-glucuronide (ESTRADIOLup)
   17beta-estradiol 3-glucosiduronic acid [extracellular space] -> 17beta-estradiol 3-glucosiduronic acid [cytosol]
   Genes: 1105234.3.1776_58.peg

194. beta-glucuronidase reaction product export estriol (ESTRIOLte)
   Estriol c [cytosol] -> Estriol c [extracellular space]

195. beta-glucuronidase reaction product export estrone (ESTRONEt)
   Estrone cytosol [cytosol] -> Estrone cytosol [extracellular space]

196. Transport of Estrone-3-glucuronide (ESTRONEup)
   estrone 3-glucosiduronic acid [extracellular space] -> estrone 3-glucosiduronic acid [cytosol]
   Genes: 1105234.3.1776_58.peg

197. ethanol reversible transport via proton symport (ETOHt2r)
   Ethanol [extracellular space] + H+ [extracellular space] <-> Ethanol [cytosol] + H+ [cytosol]

198. transport of D-Glucuronate Ezetimibe Glucuronide (EZTMB_GLCt)
   Ezetimibe Glucuronide [extracellular space] -> Ezetimibe Glucuronide [cytosol]
   Genes: 1105234.3.1776_58.peg

199. beta-glucuronidase reaction product export Ezetimibe (EZTMBte)
   Ezetimibe [cytosol] -> Ezetimibe [extracellular space]

200. iron (II) transport via ABC system (FE2abc)
   ATP [cytosol] + Fe2+ [extracellular space] + H2O [cytosol] -> ADP [cytosol] + Fe2+ [cytosol] + H+ [cytosol] + phosphate [cytosol]
   MetaNetX MNXR2211

201. iron (III) transport via ABC system (FE3abc), EC 3.6.3.30
   ATP [cytosol] + Fe3+ [extracellular space] + H2O [cytosol] -> ADP [cytosol] + Fe3+ [cytosol] + H+ [cytosol] + phosphate [cytosol]
   MetaNetX MNXR2227

202. Ferrichrome transport via ABC module (FECRMabc)
   ATP [cytosol] + Ferrichrome [extracellular space] + H2O [cytosol] -> ADP [cytosol] + Ferrichrome [cytosol] + H+ [cytosol] + phosphate [cytosol]
   Genes: (SAG0107_RS118770 and unknown genes and (SAG0107_RS118780 or SAG0107_RS119930) and unknown gene)
   MetaNetX MNXR2233

203. iron (III) dicitrate transport via ABC system (FEDCabc)
   ATP [cytosol] + 2 Citrate [extracellular space] + Fe3+ [extracellular space] + H2O [cytosol] -> ADP [cytosol] + 2 Citrate [cytosol] + Fe3+ [cytosol] + H+ [cytosol] + phosphate [cytosol]
   Genes: SAG0107_RS118785
   MetaNetX MNXR2236

204. Folate Transport by ABCa11 (FOLABCCte)
   ATP [cytosol] + Folate [cytosol] + H2O [cytosol] -> ADP [cytosol] + Folate [extracellular space] + H+ [cytosol] + phosphate [cytosol]
   Genes: 1105234.3.228_27.peg

205. formate transport via diffusion (FORt)
   Formate [extracellular space] <-> Formate [cytosol]

206. D-fructose transport via PEP:Pyr PTS (FRUpts)
   D-Fructose [extracellular space] + Phosphoenolpyruvate [cytosol] -> D-Fructose 1-phosphate [cytosol] + Pyruvate [cytosol]
   Genes: SAG0107_RS111255 and unknown gene and SAG0107_RS120180 and SAG0107_RS120180 and (SAG0107_RS113365 or SAG0107_RS120180)
   MetaNetX MNXR82881

207. transport of D-Glucuronate fluvstatin-glucuronide (FVSGLUCt)
   fluvstatin-glucuronide [extracellular space] -> fluvstatin-glucuronide [cytosol]
   Genes: 1105234.3.1776_58.peg

208. transport of D-Glucuronate des-isopropyl-dihydro-fluvastatin-tetranor-glucuronide (FVSTETGLUt)
   des-isopropyl-dihydro-fluvastatin-tetranor-glucuronide [extracellular space] -> des-isopropyl-dihydro-fluvastatin-tetranor-glucuronide [cytosol]
   Genes: 1105234.3.1776_58.peg

209. beta-glucuronidase reaction product export des-isopropyl-dihydro-fluvastatin-tetranor (FVSTETte)
   des-isopropyl-dihydro-fluvastatin-tetranor [cytosol] -> des-isopropyl-dihydro-fluvastatin-tetranor [extracellular space]

210. beta-glucuronidase reaction product export fluvastatin (FVSte)
   fluvastatin [cytosol] -> fluvastatin [extracellular space]

211. Galactitol transport via PEP:Pyr PTS (GALTpts)
   galactitol [extracellular space] + Phosphoenolpyruvate [cytosol] -> Galactitol 1-phosphate [cytosol] + Pyruvate [cytosol]
   Genes: unknown genes and SAG0107_RS111255 and SAG0107_RS113690
   MetaNetX MNXR2532

212. D-galactose transport via ABC system (GALabc), EC 3.6.3.17
   ATP [cytosol] + D-Galactose [extracellular space] + H2O [cytosol] -> ADP [cytosol] + D-Galactose [cytosol] + H+ [cytosol] + phosphate [cytosol]
   MetaNetX MNXR50923

213. D-glucosamine transport via PEP:Pyr PTS (GAMpts)
   D-Glucosamine [extracellular space] + Phosphoenolpyruvate [cytosol] -> D-Glucosamine 6-phosphate [cytosol] + Pyruvate [cytosol]
   Genes: SAG0107_RS111255 and unknown gene
   MetaNetX MNXR2545

214. gbbtn[c] ABC transport (GBBTNabc)
   ATP [cytosol] + gamma-butyrobetaine [extracellular space] + H2O [cytosol] -> ADP [cytosol] + gamma-butyrobetaine [cytosol] + H+ [cytosol] + phosphate [cytosol]
   Genes: SAG0107_RS113650 and SAG0107_RS113650 and SAG0107_RS113655
   MetaNetX MNXR93926

215. Glycoaldehydye reversible transport (GCALDt)
   glycolaldehyde [extracellular space] <-> glycolaldehyde [cytosol]
   MetaNetX MNXR2566

216. transport of D-Glucuronate glucuronide-conjugate of 3-methoxy-acetaminophen (GLC3MEACPt)
   glucuronide-conjugate of 3-methoxy-acetaminophen [extracellular space] -> glucuronide-conjugate of 3-methoxy-acetaminophen [cytosol]
   Genes: 1105234.3.1776_58.peg

217. glucuronate transport in via proton symport (GLCURt2r)
   D-glucuronate [extracellular space] + H+ [extracellular space] <-> D-glucuronate [cytosol] + H+ [cytosol]
   MetaNetX MNXR2684

218. D-glucose transport via ABC system (GLCabc), EC 3.6.3.17
   ATP [cytosol] + D-glucose [extracellular space] + H2O [cytosol] -> ADP [cytosol] + D-glucose [cytosol] + H+ [cytosol] + phosphate [cytosol]
   Genes: SAG0107_RS113970
   MetaNetX MNXR93922

219. D-glucose transport via PEP:Pyr PTS (GLCpts)
   D-glucose [extracellular space] + Phosphoenolpyruvate [cytosol] -> D-Glucose 6-phosphate [cytosol] + Pyruvate [cytosol]
   Genes: unknown genes and SAG0107_RS111255 and unknown gene) or (SAG0107_RS114140 and SAG0107_RS114140)
   MetaNetX MNXR93928

220. L-glutamine transport via ABC system (GLNabc), EC 3.6.3.21
   ATP [cytosol] + L-glutamine [extracellular space] + H2O [cytosol] -> ADP [cytosol] + L-glutamine [cytosol] + H+ [cytosol] + phosphate [cytosol]
   Genes: 1105234.3.1091_24.peg
   MetaNetX MNXR2704

221. transport of D-Glucuronate Galantamine Glucuronide (GLTMN_GLCt)
   Galantamine Glucuronide [extracellular space] -> Galantamine Glucuronide [cytosol]
   Genes: 1105234.3.1776_58.peg

222. beta-glucuronidase reaction product export Galantamine (GLTMNte)
   Galantamine [cytosol] -> Galantamine [extracellular space]

223. L-glutamate transport via proton symport, reversible (GLUt2r)
   L-glutamate [extracellular space] + H+ [extracellular space] <-> L-glutamate [cytosol] + H+ [cytosol]
   MetaNetX MNXR31615

224. Glycyl-L-asparagine transport via ABC system (GLYASNabc)
   ATP [cytosol] + Glycyl-L-asparagine [extracellular space] + H2O [cytosol] -> ADP [cytosol] + Glycyl-L-asparagine [cytosol] + H+ [cytosol] + phosphate [cytosol]
   Genes: SAG0107_RS119685 or (SAG0107_RS114930 or SAG0107_RS119695) or (SAG0107_RS114935 or SAG0107_RS119690) or (SAG0107_RS119605 or SAG0107_RS119705)
   MetaNetX MNXR66738

225. Glycyl-L-aspartate transport via ABC system (GLYASPabc)
   ATP [cytosol] + Glycyl-L-aspartate [extracellular space] + H2O [cytosol] -> ADP [cytosol] + Glycyl-L-aspartate [cytosol] + H+ [cytosol] + phosphate [cytosol]
   Genes: SAG0107_RS119685 or (SAG0107_RS119695 or SAG0107_RS114930) or (SAG0107_RS119690 or SAG0107_RS114935) or (SAG0107_RS119705 or SAG0107_RS119605)
   MetaNetX MNXR66732

226. Glycine betaine transport via ABC system (GLYBabc)
   ATP [cytosol] + glycine betaine [extracellular space] + H2O [cytosol] -> ADP [cytosol] + glycine betaine [cytosol] + H+ [cytosol] + phosphate [cytosol]
   Genes: (SAG0107_RS113655 and SAG0107_RS113650 and SAG0107_RS113650) or SAG0107_RS118405 or SAG0107_RS0110430 or SAG0107_RS113655
   MetaNetX MNXR2744

227. Glycine betaine transport via proton symport, reversible (GLYBt2r)
   glycine betaine [extracellular space] + H+ [extracellular space] <-> glycine betaine [cytosol] + H+ [cytosol]
   Genes: SAG0107_RS117670
   MetaNetX MNXR2745

228. glycerol-3-phosphate transport in via proton symport (GLYC3Pt)
   Glycerol 3-phosphate [extracellular space] + H+ [extracellular space] <-> Glycerol 3-phosphate [cytosol] + H+ [cytosol]
   Genes: SAG0107_RS115265 or WP_000914221.1
   MetaNetX MNXR27795

229. Gly-Cys ABC transporter (GLYCYSabc)
   ATP [cytosol] + Gly-Cys [extracellular space] + H2O [cytosol] -> ADP [cytosol] + Gly-Cys [cytosol] + H+ [cytosol] + phosphate [cytosol]
   Genes: SAG0107_RS119685 or (SAG0107_RS119695 or SAG0107_RS114930) or (SAG0107_RS114935 or SAG0107_RS119690) or (SAG0107_RS119705 or SAG0107_RS119605)
   MetaNetX MNXR29608

230. Glycerol Transport via Channel (GLYCt)
   Glycerol [cytosol] <-> Glycerol [extracellular space]
   Genes: SAG0107_RS112905 or SAG0107_RS112085 or QOR44_RS01580
   MetaNetX MNXR100343

231. Glycyl-L-glutamine transport via ABC system (GLYGLNabc)
   ATP [cytosol] + Glycyl-L-glutamine [extracellular space] + H2O [cytosol] -> ADP [cytosol] + Glycyl-L-glutamine [cytosol] + H+ [cytosol] + phosphate [cytosol]
   Genes: SAG0107_RS119685 or (SAG0107_RS114930 or SAG0107_RS119695) or (SAG0107_RS114935 or SAG0107_RS119690) or (SAG0107_RS119705 or SAG0107_RS119605)
   MetaNetX MNXR66739

232. Glycyl-L-glutamate transport via ABC system (GLYGLUabc)
   ATP [cytosol] + Glycyl-L-glutamate [extracellular space] + H2O [cytosol] -> ADP [cytosol] + Glycyl-L-glutamate [cytosol] + H+ [cytosol] + phosphate [cytosol]
   Genes: SAG0107_RS119685 or (SAG0107_RS119695 or SAG0107_RS114930) or (SAG0107_RS119690 or SAG0107_RS114935) or (SAG0107_RS119605 or SAG0107_RS119705)
   MetaNetX MNXR66729

233. Transport of Glycylleucine by the Apical Pept1 Amino Acid Transporters (GLYLEUPEPT1tc)
   Glycylleucine [extracellular space] + H+ [extracellular space] -> Glycylleucine [cytosol] + H+ [cytosol]
   Genes: SAG0107_RS119685 or (SAG0107_RS114930 or SAG0107_RS119695) or (SAG0107_RS114935 or SAG0107_RS119690) or (SAG0107_RS119705 or SAG0107_RS119605)
   MetaNetX MNXR100350

234. Glycyl-L-methionine transport via ABC system (GLYMETabc)
   ATP [cytosol] + Glycyl-L-methionine [extracellular space] + H2O [cytosol] -> ADP [cytosol] + Glycyl-L-methionine [cytosol] + H+ [cytosol] + phosphate [cytosol]
   Genes: SAG0107_RS119685 or (SAG0107_RS114930 or SAG0107_RS119695) or (SAG0107_RS114935 or SAG0107_RS119690) or (SAG0107_RS119605 or SAG0107_RS119705)
   MetaNetX MNXR66730

235. Glycyl-L-phenylalanine transport via ABC system (GLYPHEabc)
   ATP [cytosol] + Glycylphenylalanine [extracellular space] + H2O [cytosol] -> ADP [cytosol] + Glycylphenylalanine [cytosol] + H+ [cytosol] + phosphate [cytosol]
   Genes: SAG0107_RS119685 or (SAG0107_RS114930 or SAG0107_RS119695) or (SAG0107_RS114935 or SAG0107_RS119690) or (SAG0107_RS119605 or SAG0107_RS119705)
   MetaNetX MNXR29610

236. Glycyl-L-proline transport via ABC system (GLYPROabc)
   ATP [cytosol] + Glycylproline [extracellular space] + H2O [cytosol] -> ADP [cytosol] + Glycylproline [cytosol] + H+ [cytosol] + phosphate [cytosol]
   Genes: SAG0107_RS119685 or (SAG0107_RS114930 or SAG0107_RS119695) or (SAG0107_RS114935 or SAG0107_RS119690) or (SAG0107_RS119705 or SAG0107_RS119605)
   MetaNetX MNXR27780

237. Glycyl-L-tyrosine transport via ABC system (GLYTYRabc)
   ATP [cytosol] + Glycyl-L-tyrosine [extracellular space] + H2O [cytosol] -> ADP [cytosol] + Glycyl-L-tyrosine [cytosol] + H+ [cytosol] + phosphate [cytosol]
   Genes: SAG0107_RS119685 or (SAG0107_RS114930 or SAG0107_RS119695) or (SAG0107_RS119690 or SAG0107_RS114935) or (SAG0107_RS119705 or SAG0107_RS119605)
   MetaNetX MNXR29611

238. transport of D-Glucuronate Gemfibrozil 1-O-Beta-Glucuronide (GMFL_GLCt)
   Gemfibrozil 1-O-Beta-Glucuronide [extracellular space] -> Gemfibrozil 1-O-Beta-Glucuronide [cytosol]
   Genes: 1105234.3.1776_58.peg

239. transport of D-Glucuronate M3 Glucuronide (GMFL_MIII_GLCt)
   M3 Glucuronide [extracellular space] -> M3 Glucuronide [cytosol]
   Genes: 1105234.3.1776_58.peg

240. beta-glucuronidase reaction product export Gemfibrozil M3 (Benzoic Acid Metabolite) (GMFL_MIIIte)
   Gemfibrozil M3 (Benzoic Acid Metabolite) [cytosol] -> Gemfibrozil M3 (Benzoic Acid Metabolite) [extracellular space]

241. transport of D-Glucuronate M2 Glucuronide (GMFL_MII_GLCt)
   M2 Glucuronide [extracellular space] -> M2 Glucuronide [cytosol]
   Genes: 1105234.3.1776_58.peg

242. beta-glucuronidase reaction product export Gemfibrozil M2 (Benzyl Alcohol Metabolite) (GMFL_MIIte)
   Gemfibrozil M2 (Benzyl Alcohol Metabolite) [cytosol] -> Gemfibrozil M2 (Benzyl Alcohol Metabolite) [extracellular space]

243. transport of D-Glucuronate M1 Glucuronide (GMFL_MI_GLCt)
   M1 Glucuronide [extracellular space] -> M1 Glucuronide [cytosol]
   Genes: 1105234.3.1776_58.peg

244. beta-glucuronidase reaction product export Gemfibrozil M1 (4-Ring Hydroxylated Metabolite) (GMFL_MIte)
   Gemfibrozil M1 (4-Ring Hydroxylated Metabolite) [cytosol] -> Gemfibrozil M1 (4-Ring Hydroxylated Metabolite) [extracellular space]

245. beta-glucuronidase reaction product export Gemfibrozil (GMFLte)
   Gemfibrozil [cytosol] -> Gemfibrozil [extracellular space]

246. transport of D-Glucuronate glucuronide-thiomethyl-acetaminophen conjugate (GTACMPt)
   glucuronide-thiomethyl-acetaminophen conjugate [extracellular space] -> glucuronide-thiomethyl-acetaminophen conjugate [cytosol]
   Genes: 1105234.3.1776_58.peg

247. H2O Transport via Diffusion (H2Ot)
   H2O [extracellular space] <-> H2O [cytosol]
   MetaNetX MNXR98641

248. Heme transport via ABC system (HEMEti), EC 3.6.3.41
   ATP [cytosol] + H2O [cytosol] + Protoheme [extracellular space] -> ADP [cytosol] + H+ [cytosol] + Protoheme [cytosol] + phosphate [cytosol]
   MetaNetX MNXR76153

249. Transport of L-Histidine by Y+ Transporter (HISCAT1)
   L-histidine [cytosol] <-> L-histidine [extracellular space]
   Genes: 1105234.3.1104_16.peg

250. Hydroxymethylpyrimidine transport via ABC (HMPyrABC)
   4-Amino-5-hydroxymethyl-2-methylpyrimidine [extracellular space] + ATP [cytosol] + H2O [cytosol] -> 4-Amino-5-hydroxymethyl-2-methylpyrimidine [cytosol] + ADP [cytosol] + H+ [cytosol] + phosphate [cytosol]
   Genes: 1105234.3.16.peg

251. transport of D-Glucuronate Hesperetin 3 7-Diglucuronide (HST_37_DIGLCt)
   Hesperetin 3,7-Diglucuronide [extracellular space] -> Hesperetin 3,7-Diglucuronide [cytosol]
   Genes: 1105234.3.1776_58.peg

252. transport of D-Glucuronate Hesperetin 3-O-Glucuronide 7-Sulfate (HST_3GLC_7St)
   Hesperetin 3-O-Glucuronide 7-Sulfate [extracellular space] -> Hesperetin 3-O-Glucuronide 7-Sulfate [cytosol]
   Genes: 1105234.3.1776_58.peg

253. beta-glucuronidase reaction product export Hesperetin 3-O-Sulfate (HST_3_Ste)
   Hesperetin 3-O-Sulfate [cytosol] -> Hesperetin 3-O-Sulfate [extracellular space]

254. transport of D-Glucuronate Hesperetin 7-O-Glucuronide 3-Sulfate (HST_7GLC_3St)
   Hesperetin 7-O-Glucuronide 3-Sulfate [extracellular space] -> Hesperetin 7-O-Glucuronide 3-Sulfate [cytosol]
   Genes: 1105234.3.1776_58.peg

255. beta-glucuronidase reaction product export Hesperetin 7-O-Sulfate (HST_7_Ste)
   Hesperetin 7-O-Sulfate [cytosol] -> Hesperetin 7-O-Sulfate [extracellular space]

256. beta-glucuronidase reaction product export Hesperetin (HSTte)
   Hesperetin [cytosol] -> Hesperetin [extracellular space]

257. transport of D-Glucuronate ibuprofen acyl glucuronide (IBUPGLUCt)
   ibuprofen acyl glucuronide [extracellular space] -> ibuprofen acyl glucuronide [cytosol]
   Genes: 1105234.3.1776_58.peg

258. beta-glucuronidase reaction product export ibuprofen-S (IBUP_Ste)
   ibuprofen-S [cytosol] -> ibuprofen-S [extracellular space]

259. L-isoleucine transport via ABC system (ILEabc)
   ATP [cytosol] + H2O [cytosol] + L-isoleucine [extracellular space] -> ADP [cytosol] + H+ [cytosol] + L-isoleucine [cytosol] + phosphate [cytosol]
   Genes: 1105234.3.1633_22.peg or 1105234.3.1634_23.peg or 1105234.3.1635_26.peg or 1105234.3.1636_25.peg or 1105234.3.1637_24.peg
   MetaNetX MNXR3094

260. Transport of L-Isoleucine  via Diffusion (ILEtec)
   L-isoleucine [extracellular space] <-> L-isoleucine [cytosol]
   Genes: 1105234.3.1019_29.peg
   MetaNetX MNXR100824

261. L isoleucine transport in via proton symport (ILEt2)
   H+ [extracellular space] + L-isoleucine [extracellular space] -> H+ [cytosol] + L-isoleucine [cytosol]
   Genes: SAG0107_RS112840 or SAG0107_RS119125

262. Transport of L-Isoleucine  via Sodium Symport (ILEt4)
   L-isoleucine [extracellular space] + Sodium [extracellular space] -> L-isoleucine [cytosol] + Sodium [cytosol]
   Genes: 1105234.3.1582_27.peg
   MetaNetX MNXR100823

263. transport of D-Glucuronate Indomethacin Glucuronide (IMN_GLCt)
   Indomethacin Glucuronide [extracellular space] -> Indomethacin Glucuronide [cytosol]
   Genes: 1105234.3.1776_58.peg

264. beta-glucuronidase reaction product export Indomethacin (IMNte)
   Indomethacin [cytosol] -> Indomethacin [extracellular space]

265. transport of D-Glucuronate Indanyl Glucuronide M1 (INV_M1t)
   Indanyl Glucuronide M1 [extracellular space] -> Indanyl Glucuronide M1 [cytosol]
   Genes: 1105234.3.1776_58.peg

266. beta-glucuronidase reaction product export Indinavir (INVte)
   Indinavir [cytosol] -> Indinavir [extracellular space]

267. transport of D-Glucuronate Isosorbide 5-Mononitrate 2-Beta-D-Glucuronide (ISOSORBIDE_5MN_GLCt)
   Isosorbide 5-Mononitrate 2-Beta-D-Glucuronide [extracellular space] -> Isosorbide 5-Mononitrate 2-Beta-D-Glucuronide [cytosol]
   Genes: 1105234.3.1776_58.peg

268. beta-glucuronidase reaction product export Isosorbide 5-Mononitrate (ISOSORBIDE_5MNte)
   Isosorbide 5-Mononitrate [cytosol] -> Isosorbide 5-Mononitrate [extracellular space]

269. transport of D-Glucuronate Ketoprofen Glucuronide (KPROFEN_GLCt)
   Ketoprofen Glucuronide [extracellular space] -> Ketoprofen Glucuronide [cytosol]
   Genes: 1105234.3.1776_58.peg

270. beta-glucuronidase reaction product export Ketoprofen (2-(3-Benzoylphenyl)Propionic Acid) (KPROFENte)
   Ketoprofen (2-(3-Benzoylphenyl)Propionic Acid) [cytosol] -> Ketoprofen (2-(3-Benzoylphenyl)Propionic Acid) [extracellular space]

271. L-leucine transport via ABC system (LEUabc)
   ATP [cytosol] + H2O [cytosol] + L-leucine [extracellular space] -> ADP [cytosol] + H+ [cytosol] + L-leucine [cytosol] + phosphate [cytosol]
   Genes: 1105234.3.1633_22.peg or 1105234.3.1634_23.peg or 1105234.3.1635_26.peg or 1105234.3.1636_25.peg or 1105234.3.1637_24.peg
   MetaNetX MNXR3222

272. L-leucine reversible transport via proton symport (LEUt2r)
   H+ [extracellular space] + L-leucine [extracellular space] <-> H+ [cytosol] + L-leucine [cytosol]
   Genes: SAG0107_RS112840 or SAG0107_RS119125
   MetaNetX MNXR3223

273. Transport of L-Leucine via Sodium Symport (LEUt4)
   L-leucine [extracellular space] + Sodium [extracellular space] -> L-leucine [cytosol] + Sodium [cytosol]
   Genes: 1105234.3.1582_27.peg
   MetaNetX MNXR101056

274. beta-glucuronidase reaction product export Losartan-E3174/ losartan-M6 (LST4EXPte)
   Losartan-E3174/ losartan-M6 [cytosol] -> Losartan-E3174/ losartan-M6 [extracellular space]

275. transport of D-Glucuronate Losartan-N1-glucuronide (LSTN1GLUCt)
   Losartan-N1-glucuronide [extracellular space] -> Losartan-N1-glucuronide [cytosol]
   Genes: 1105234.3.1776_58.peg

276. transport of D-Glucuronate Losartan-M4 (glucuronide derivative) (LSTNM4t)
   Losartan-M4 (glucuronide derivative) [extracellular space] -> Losartan-M4 (glucuronide derivative) [cytosol]
   Genes: 1105234.3.1776_58.peg

277. transport of D-Glucuronate Losartan-N2-glucuronide / Losartan-M7 (LSTNM7t)
   Losartan-N2-glucuronide / Losartan-M7 [extracellular space] -> Losartan-N2-glucuronide / Losartan-M7 [cytosol]
   Genes: 1105234.3.1776_58.peg

278. beta-glucuronidase reaction product export Losartan (LSTNte)
   Losartan [cytosol] -> Losartan [extracellular space]

279. L-lysine reversible transport via proton symport (LYSt2r)
   H+ [extracellular space] + L-lysine [extracellular space] <-> H+ [cytosol] + L-lysine [cytosol]
   Genes: 1105234.3.150_25.peg
   MetaNetX MNXR3355

280. L-Lactate Reversible Transport via Proton Symport (L_LACt2r)
   H+ [extracellular space] + L-lactate [extracellular space] <-> H+ [cytosol] + L-lactate [cytosol]
   MetaNetX MNXR101277

281. maltohexaose transport via ABC system (MALTHXabc)
   ATP [cytosol] + H2O [cytosol] + Maltohexaose [extracellular space] -> ADP [cytosol] + H+ [cytosol] + Maltohexaose [cytosol] + phosphate [cytosol]
   Genes: SAG0107_RS115240 or SAG0107_RS115235 or SAG0107_RS115245
   MetaNetX MNXR55687

282. Maltotriose transport via ABC system (MALTTRabc), EC 3.6.3
   ATP [cytosol] + H2O [cytosol] + maltotriose [extracellular space] -> ADP [cytosol] + H+ [cytosol] + maltotriose [cytosol] + phosphate [cytosol]
   Genes: SAG0107_RS115235 and SAG0107_RS115245 and SAG0107_RS115240 and unknown gene
   MetaNetX MNXR55689

283. maltose transport via ABC system (MALTabc), EC 3.6.3.19
   ATP [cytosol] + H2O [cytosol] + Maltose [extracellular space] -> ADP [cytosol] + H+ [cytosol] + Maltose [cytosol] + phosphate [cytosol]
   Genes: SAG0107_RS113970 or (SAG0107_RS115240 and SAG0107_RS115245 and SAG0107_RS115235)
   MetaNetX MNXR3403

284. maltose transport via PEP:Pyr PTS (MALTpts)
   Maltose [extracellular space] + Phosphoenolpyruvate [cytosol] -> Maltose 6-phosphate [cytosol] + Pyruvate [cytosol]
   Genes: SAG0107_RS111255 and SAG0107_RS114140 and SAG0107_RS114140 and unknown gene
   MetaNetX MNXR3404

285. D-mannose transport via PEP:Pyr PTS (MANpts)
   D-Mannose [extracellular space] + Phosphoenolpyruvate [cytosol] -> D-Mannose 6-phosphate [cytosol] + Pyruvate [cytosol]
   Genes: (SAG0107_RS117050 or SAG0107_RS114090) or (SAG0107_RS117045 and SAG0107_RS117040 and SAG0107_RS111255 and SAG0107_RS117040 and unknown gene)
   MetaNetX MNXR3429

286. transport of D-Glucuronate Midazolam-glucuronide (MDZGLCt)
   Midazolam-Glucuronide [extracellular space] -> Midazolam-Glucuronide [cytosol]
   Genes: 1105234.3.1776_58.peg

287. transport of D-Glucuronate Midazolam Glucuronide (MDZ_GLCt)
   Midazolam Glucuronide [extracellular space] -> Midazolam Glucuronide [cytosol]
   Genes: 1105234.3.1776_58.peg

288. beta-glucuronidase reaction product export Midazolam (MDZte)
   Midazolam [cytosol] -> Midazolam [extracellular space]

289. L-methionyl-L-alanine transport via ABC system (METALAabc)
   ATP [cytosol] + H2O [cytosol] + L-methionyl-L-alanine [extracellular space] -> ADP [cytosol] + H+ [cytosol] + L-methionyl-L-alanine [cytosol] + phosphate [cytosol]
   Genes: SAG0107_RS119685 or (SAG0107_RS119695 or SAG0107_RS114930) or (SAG0107_RS119690 or SAG0107_RS114935) or (SAG0107_RS119705 or SAG0107_RS119605)
   MetaNetX MNXR79907

290. D-methionine transport via ABC system (METDabc)
   ATP [cytosol] + H2O [cytosol] + D-Methionine [extracellular space] -> ADP [cytosol] + H+ [cytosol] + D-Methionine [cytosol] + phosphate [cytosol]
   Genes: (SAG0107_RS112845 or SAG0107_RS111480) and (SAG0107_RS112860 or SAG0107_RS119645 or SAG0107_RS111475) and unknown gene
   MetaNetX MNXR3489

291. L-methionine S-oxide transport via ABC system (METSOX1abc)
   ATP [cytosol] + H2O [cytosol] + L-Methionine Sulfoxide [extracellular space] -> ADP [cytosol] + H+ [cytosol] + L-Methionine Sulfoxide [cytosol] + phosphate [cytosol]
   Genes: (SAG0107_RS112860 or SAG0107_RS111475 or SAG0107_RS119645) and unknown gene and (SAG0107_RS112845 or SAG0107_RS111480)
   MetaNetX MNXR3496

292. L-methionine R-oxide transport via ABC system (METSOX2abc)
   ATP [cytosol] + H2O [cytosol] + L-methionine-R-sulfoxide [extracellular space] -> ADP [cytosol] + H+ [cytosol] + L-methionine-R-sulfoxide [cytosol] + phosphate [cytosol]
   Genes: (SAG0107_RS112845 or SAG0107_RS111480) and unknown gene and (SAG0107_RS111475 or SAG0107_RS119645 or SAG0107_RS112860)
   MetaNetX MNXR27805

293. L-methionine transport via ABC system (METabc)
   ATP [cytosol] + H2O [cytosol] + L-methionine [extracellular space] -> ADP [cytosol] + H+ [cytosol] + L-methionine [cytosol] + phosphate [cytosol]
   Genes: 1105234.3.1584_26.peg or 1105234.3.1586_28.peg or 1105234.3.1729_23.peg or 1105234.3.1747_23.peg or 1105234.3.1855_25.peg
   MetaNetX MNXR3503

294. transport of D-Glucuronate Misonidazole Glucuronide (MISO_GLCt)
   Misonidazole Glucuronide [extracellular space] -> Misonidazole Glucuronide [cytosol]
   Genes: 1105234.3.1776_58.peg

295. beta-glucuronidase reaction product export Misonidazole (MISOte)
   Misonidazole [cytosol] -> Misonidazole [extracellular space]

296. Menaquinone secretion (menaquinone 7) (MK7te)
   Menaquinone 7 [extracellular space] -> Menaquinone 7 [cytosol]
   MetaNetX MNXR80882

297. mannitol transport via PEP:Pyr PTS (MNLpts)
   D-Mannitol [extracellular space] + Phosphoenolpyruvate [cytosol] -> D-Mannitol 1-phosphate [cytosol] + Pyruvate [cytosol]
   Genes: unknown genes and SAG0107_RS111255 and unknown gene
   MetaNetX MNXR38088

298. manganese transport via ABC system (MNabc), EC 3.6.3.35
   ATP [cytosol] + H2O [cytosol] + Mn2+ [extracellular space] -> ADP [cytosol] + H+ [cytosol] + Mn2+ [cytosol] + phosphate [cytosol]
   Genes: SAG0107_RS112525 and SAG0107_RS112515 and unknown gene and SAG0107_RS112520
   MetaNetX MNXR19986

299. manganese transport in via proton symport (MNt2)
   H+ [extracellular space] + Mn2+ [extracellular space] -> H+ [cytosol] + Mn2+ [cytosol]
   Genes: SAG0107_RS111625
   MetaNetX MNXR69476

300. transport of D-Glucuronate Morphine 3-Glucuronide (MRPHN_3GLCt)
   Morphine 3-Glucuronide [extracellular space] -> Morphine 3-Glucuronide [cytosol]
   Genes: 1105234.3.1776_58.peg

301. transport of D-Glucuronate Morphine 6-Glucuronide (MRPHN_6GLCt)
   Morphine 6-Glucuronide [extracellular space] -> Morphine 6-Glucuronide [cytosol]
   Genes: 1105234.3.1776_58.peg

302. beta-glucuronidase reaction product export Morphine (MRPHNte)
   Morphine [cytosol] -> Morphine [extracellular space]

303. transport of D-Glucuronate Metronidazole Beta-D-Glucuronide (MTZ_GLCt)
   Metronidazole Beta-D-Glucuronide [extracellular space] -> Metronidazole Beta-D-Glucuronide [cytosol]
   Genes: 1105234.3.1776_58.peg

304. beta-glucuronidase reaction product export Metronidazole (MTZte)
   Metronidazole [cytosol] -> Metronidazole [extracellular space]

305. Nicotinic acid transport in via ABC transporter (NACabc)
   ATP [cytosol] + H2O [cytosol] + Nicotinate [extracellular space] -> ADP [cytosol] + H+ [cytosol] + Nicotinate [cytosol] + phosphate [cytosol]
   Genes: 1105234.3.1614.peg